374_genome (pavan-kumar-s/community_modelling): glucosinolate biosynthesis from pentahomomethionine
Organism: an organism or community that the file does not name
7 reactions and 4 genes.

1. L-Cysteine hydrogen-sulfide-lyase (deaminating; pyruvate-forming), EC 4.4.1.13, 4.4.1.6, 4.4.1.8
   H2O + L-Cysteine -> H+ + NH3 + Pyruvate + H2S  (cytosol)
   Genes: NODE_1_537906_536845 or NODE_2_208212_206974 or NODE_2_359248_357947 or NODE_3_63596_62379
   KEGG R00782; MetaNetX MNXR96994

2. L-Cystine L-Cysteine-lyase (deaminating), EC 4.4.1.13, 4.4.1.6, 4.4.1.8
   H2O + L-Cystine <-> NH3 + Pyruvate + Thiocysteine  (cytosol)
   Genes: NODE_1_537906_536845 or NODE_2_208212_206974 or NODE_2_359248_357947 or NODE_3_63596_62379
   KEGG R02408; MetaNetX MNXR96943

3. Cystathionine L-homocysteine-lyase (deaminating), EC 4.4.1.13, 4.4.1.6, 4.4.1.8
   H2O + Cystathionine -> NH3 + Pyruvate + Homocysteine  (cytosol)
   Genes: NODE_1_537906_536845 or NODE_2_208212_206974 or NODE_2_359248_357947 or NODE_3_63596_62379

4. Selenocystathionine L-homocysteine-lyase (deaminating), EC 4.4.1.13, 4.4.1.6, 4.4.1.8
   H2O + Selenocystathionine -> NH3 + Pyruvate + Selenohomocysteine  (cytosol)
   Genes: NODE_1_537906_536845 or NODE_2_208212_206974 or NODE_2_359248_357947 or NODE_3_63596_62379
   KEGG R04941; MetaNetX MNXR104316

5. S-Alkyl-L-cysteine alkylthiol-lyase (deaminating), EC 4.4.1.13, 4.4.1.6, 4.4.1.8
   H2O + H+ + S-Alkyl-L-cysteine -> NH3 + Pyruvate + Alkyl thiol  (cytosol)
   Genes: NODE_1_537906_536845 or NODE_2_208212_206974 or NODE_2_359248_357947 or NODE_3_63596_62379
   KEGG R02953; MetaNetX MNXR107849

6. RS-CH2-CH(NH3+)COO- thiol-lyase (deaminating), EC 4.4.1.13, 4.4.1.6, 4.4.1.8
   H2O + H+ + S-Aryl-L-cysteine -> NH3 + Pyruvate + RSH  (cytosol)
   Genes: NODE_1_537906_536845 or NODE_2_208212_206974 or NODE_2_359248_357947 or NODE_3_63596_62379
   KEGG R03528; MetaNetX MNXR108231

7. L-cystathionine L-homocysteine-lyase (deaminating; pyruvate-forming), EC 4.4.1.13, 4.4.1.6, 4.4.1.8
   H2O + (2R)-2-azaniumyl-4-{[(2R)-2-azaniumyl-2-carboxylatoethyl]sulfanyl}butanoate -> NH3 + Pyruvate + Homocysteine  (cytosol)
   Genes: NODE_1_537906_536845 or NODE_2_208212_206974 or NODE_2_359248_357947 or NODE_3_63596_62379